AGORA2 Tropheryma whipplei str Twist: Pyrimidine catabolism
Organism: Tropheryma whipplei str Twist
3 reactions and 3 genes.

- Cytidine + Water + proton → Ammonium + Uridine in the cytosol. Cytidine Deaminase (EC 3.5.4.5), encoded by g.338.peg.854.
- Deoxycytidine + Water + proton → Deoxyuridine + Ammonium in the cytosol. Deoxycytidine Deaminase (EC 3.5.4.5), encoded by g.338.peg.854.
- dUTP + Water → dUMP + proton + Diphosphate in the cytosol. DUTP Diphosphatase (EC 3.6.1.-, 3.6.1.23, 3.6.1.9), encoded by g.338.peg.183 or g.338.peg.875.